38289.55 (emmamglass/PATHGENN): Reactions with no subsystem
Organism: Corynebacterium jeikeium
88 reactions and 94 genes.
Identifiers like clw:CLAC_08010 are KEGG genes, often of other species, which seem to stand in for this genome's matching genes.

1. Cytochrome C Oxidase (rxn33884_c), EC 1.7.2.1, 1.9.3.1
   O2 + 4 Cytochrome c2+ + 4 H+ <=> 4 Cytochrome c3+ + 2 H2O  (cytosol)
   Genes: clw:CLAC_08010 or pbh:AAW51_1096 or cqf:GBG65_17490 or coa:DR71_326 or coa:DR71_1652

2. Pled (rxn26310_c), EC 2.7.7.65
   2 GTP <=> cdiGMP + 2 PPi + 2 H+  (cytosol)
   Genes: metm:MSMTP_1866 or jlv:G3257_10630 or hya:HY04AAS1_0207 or pcay:FRD00_14370 or scl:sce1764 or gba:J421_2715 or pcay:FRD00_28285

3. Phosphodiesterase (Misleading) (rxn26073_c), EC 3.1.4.52
   H2O + cdiGMP <=> 5'-Phosphoguanylyl(3'->5')guanosine + H+  (cytosol)
   Genes: zdf:AN401_00140

4. 3'(2'),5'-BISPHOSPHATE-NUCLEOTIDASE-RXN (rxn32810_c), EC 3.1.3.7
   Adenosine 3-5-bisphosphate + H2O => Phosphate + AMP  (cytosol)
   Genes: dal:Dalk_2742 or kst:KSMBR1_2007 or coa:DR71_1550 or clw:CLAC_05345

5. dTDPglucose 4-epimerase (rxn32605_c), EC 5.1.3.2
   dTDPglucose <=> dTDP-galactose  (cytosol)
   Genes: coa:DR71_1324 or coa:DR71_2089

6. N-Acetylmuramoyl-Ala amidohydrolase (rxn02875_c), EC 3.5.1.28
   N-Acetylmuramoyl-Ala + H2O <=> N-Acetyl-D-muramoate + L-Alanine  (cytosol)
   Genes: coa:DR71_1320 or micg:GJV80_20440 or cth:Cthe_0605 or bmyc:DJ92_603 or ain:Acin_1215 or coa:DR71_1058 or roc:HF520_02550

7. Protein biosynthesis (protein_rxn)
   0.5 L-Alanine + 0.25 L-Arginine + 0.5 L-Asparagine + 0.5 L-Aspartate + 0.05 L-Cysteine + 0.25 L-Glutamine + 0.5 L-Glutamate + 0.5 Glycine + 0.05 L-Histidine + 0.5 L-Isoleucine + 0.5 L-Leucine + 0.5 L-Lysine + 0.25 L-Methionine + 0.5 L-Phenylalanine + 0.25 L-Proline + 0.5 L-Serine + 0.5 L-Threonine + 0.05 L-Tryptophan + 0.25 L-Tyrosine + 0.5 L-Valine + H2O + 20 ATP => Protein biosynthesis + 20 ADP + 20 Phosphate  (cytosol)

8. Biomass Reaction (biomass_GmPos)
   0.4 Protein biosynthesis + 0.15 RNA transcription + 0.05 DNA replication + 0.05 Lipid + 0.2 Cell Wall polymer + 0.2 Cofactor Pool + 20 H2O + 20 ATP => Biomass + 20 ADP + 20 Phosphate  (cytosol)

9. tRNA-guanine:queuine tRNA-ribosyltransferase (rxn06485_c), EC 2.4.2.29
   Base Q + tRNA guanine <=> tRNA queuine + Guanine  (cytosol)
   Genes: coa:DR71_1205

10. Udp Glucose Nad 6 Oxidoreductase (rxn31394_c)
   H2O + NAD + UDP-glucose => NADH + 4 H+ + UDPglucuronate  (cytosol)
   Genes: coa:DR71_905

11. Monocarboxylic acid amide amidohydrolase (rxn06522_c), EC 3.5.1.4
   Monocarboxylic acid amide + H2O <=> Carboxylic acid + NH3  (cytosol)
   Genes: lagg:B0E33_10030 or coa:DR71_993 or coa:DR71_809

12. Cyanoglycoside glucohydrolase (rxn32425_c), EC 3.2.1.21
   Cyanoglycoside + H2O <=> Cyanohydrin + D-Glucose  (cytosol)
   Genes: mfol:DXT68_14260 or cxe:FOB82_08690 or lxy:O159_27230

13. ATP:adenylylsulfate 3'-phosphotransferase (rxn03372_c), EC 2.7.1.25
   Adenylylselenate + ATP <=> 3'-Phosphoadenylylselenate + ADP + H+  (cytosol)
   Genes: rpc:RPC_4017 or alus:STSP2_00020 or brad:BF49_4252 or sno:Snov_3279 or bbt:BBta_6984 or mes:Meso_0834

14. Se-Adenosylselenohomocysteine hydrolase (rxn03378_c), EC 3.3.1.1
   Se-Adenosylselenohomocysteine + H2O <=> Selenohomocysteine + Adenosine  (cytosol)
   Genes: coa:DR71_1596

15. L-Serine hydro-lyase (adding homocysteine) (rxn03380_c), EC 4.2.1.22
   L-Serine + Selenohomocysteine <=> H2O + Selenocystathionine  (cytosol)
   Genes: crd:CRES_0026

16. Purine-Nucleoside:Phosphate Ribosyltransferase (rxn01684_c), EC 2.4.2.1
   Purine + Ribose 1-phosphate => Nebularine + Phosphate  (cytosol)
   Genes: coa:DR71_1649

17. Hydrogen-sulfide:ferredoxin oxidoreductase (rxn35488_c), EC 1.8.7.1
   7 H+ + Selenite + 6 Reducedferredoxin <=> 3 H2O + Selenide + 6 Oxidizedferredoxin  (cytosol)
   Genes: coa:DR71_852

18. (FeFe)-hydrogenase (rxn35454_c), EC 1.12.7.2, 1.12.99.-
   2 H+ + 2 Reducedferredoxin <=> 2 Oxidizedferredoxin + H2  (cytosol)
   Genes: nth:Nther_0884

19. Zeta Carotene Hydrogen Donor Oxygen Oxidoreductase (rxn31452_c)
   Neurosporene + H2 => zeta-Carotene  (cytosol)
   Genes: coa:DR71_306

20. UDP-glucose:ditrans,octacis-undecaprenyl-phosphate glucose phosphotransferase (rxn16485_c), EC 2.7.8.31
   (2Z,6Z,10Z,14Z,18Z,22Z,26Z,30Z,34E,38E)-3,7,11,15,19,23,27,31,35,39,43-undecamethyltetratetraconta-2,6,10,14,18,22,26,30,34,38,42-undecaen-1-yl phosphate + UDP-glucose <=> alpha-D-Glucopyranosyl-diphospho-ditrans,octacis-undecaprenol + UMP  (cytosol)
   Genes: met:M446_4990

21. (S)-2-Acetolactate pyruvate-lyase (carboxylating) (rxn34626_c), EC 2.2.1.6
   Pyruvate + 2-Hydroxyethyl-ThPP <=> (2S)-2-hydroxy-2-methyl-3-oxobutanoate + TPP  (cytosol)
   Genes: coa:DR71_1919 or coa:DR71_1918 or coa:DR71_358

22. (S)-2-Aceto-2-hydroxybutanoate pyruvate-lyase (carboxylating) (rxn31792_c), EC 2.2.1.6
   2-Oxobutyrate + 2-Hydroxyethyl-ThPP <=> 2-Aceto-2-hydroxybutanoate + TPP  (cytosol)
   Genes: coa:DR71_1919 or coa:DR71_1918 or coa:DR71_358

23. 2-Acetolactate pyruvate-lyase (carboxylating) (rxn33391_c), EC 2.2.1.6
   Pyruvate + 2-Hydroxyethyl-ThPP <=> TPP + ALCTT  (cytosol)
   Genes: coa:DR71_1919 or coa:DR71_1918 or coa:DR71_358

24. ATP:N-acetyl-D-glucosamine 1-phosphotransferase (rxn15882_c), EC 2.7.1.162
   ATP + N-Acetyl-beta-D-glucosamine <=> 2-acetamido-2-deoxy-1-O-phosphonato-alpha-D-glucopyranose + ADP + H+  (cytosol)
   Genes: mro:MROS_1678

25. Acylphosphatase (rxn34191_c), EC 3.6.1.7
   H2O + 1,3-Bisphospho-D-glycerate => Phosphate + H+ + 3-Phosphoglycerate  (cytosol)
   Genes: coa:DR71_1976 or pecq:AD017_30410

26. Histidinol dehydrogenase (rxn28381_c), EC 1.1.1.23
   H2O + 2 NAD + L-Histidinol <=> 2 NADH + 3 H+ + L-Histidine  (cytosol)
   Genes: coa:DR71_241

27. Glucose 6-Phosphate Dehydrogenase (G6P-A) (rxn35355_c), EC 1.1.1.49
   6-O-phosphonato-alpha-D-glucopyranose + NADP <=> NADPH + H+ + 6-phospho-D-glucono-1-5-lactone  (cytosol)
   Genes: coa:DR71_2198

28. Dolichyl-phosphate-D-mannose:protein O-D-mannosyltransferase (rxn11590_c), EC 2.4.1.109
   Protein serine + Dolichyl phosphate D-mannose <=> Dolichyl phosphate + O-D-Mannosylprotein + H+  (cytosol)
   Genes: coa:DR71_591

29. Alpha-Amylase, Amy3, Putative / 1,4-Alpha-D-Glucan Glucanohydrolase, Putative (rxn31228_c), EC 3.2.1.1
   Starch <=> Dextrin  (cytosol)
   Genes: coa:DR71_433

30. Methanol Hydrogen Peroxide Oxidoreductase (rxn31397_c), EC 1.11.1.21, 1.11.1.6, 1.11.1.7
   Methanol + H2O2 => Formaldehyde + 2 H2O  (cytosol)
   Genes: coa:DR71_1262 or rsa:RSal33209_0845 or sge:DWG14_01693

31. O3-Acetyl-L-serine acetate-lyase (adding hydrogen sulfide) (rxn33241_c), EC 2.5.1.47, 2.5.1.49
   H2S2O3 + O-Acetyl-L-serine + trdrd <=> Acetate + H+ + Sulfite + L-Cysteine + trdox  (cytosol)
   Genes: coa:DR71_681 or coa:DR71_1529

32. Citrate Oxaloacetate-Lyase (Forming Acetate From The Pro-S Carboxymethyl Group Of Citrate) (rxn00265_c), EC 4.1.3.6
   Citrate <=> Acetate + Oxaloacetate  (cytosol)
   Genes: coa:DR71_1571 or coa:DR71_1565

33. Hydrogen Sulfide Nadp Oxidoreductase (rxn31408_c)
   3 H2O + NADP + H2S <=> NADPH + 5 H+ + Sulfite  (cytosol)
   Genes: btk:BT9727_4489

34. thiazole phosphate synthesis (rxn09310_c)
   ATP + L-Tyrosine + L-Cysteine + 1-deoxy-D-xylulose5-phosphate => 4-Hydroxy-benzylalcohol + H2O + CO2 + PPi + AMP + L-Alanine + 2 H+ + 4-Methyl-5--2-phosphoethyl-thiazole  (cytosol)

35. 4-hydroxy-benzyl-alcohol dehydrogenase (rxn12239_c)
   4-Hydroxy-benzylalcohol + NAD => p-Hydroxybenzaldehyde + NADH + H+  (cytosol)

36. CTP:tRNA cytidylyltransferase (rxn16221_c), EC 2.7.7.72
   tRNA with a 3' cytidine + CTP <=> tRNA with a 3' CC + PPi + H+  (cytosol)
   Genes: gfo:GFO_2283

37. ATP:tRNA adenylyltransferase (rxn16223_c), EC 2.7.7.72
   tRNA with a 3' CC + ATP <=> tRNA with a 3' CCA end + PPi + H+  (cytosol)
   Genes: gfo:GFO_2283

38. NADH:(quinone-acceptor) oxidoreductase (rxn06429_c), EC 1.6.5.2
   Vitamin K + NADH + H+ <=> Reduced Vitamin K + NAD  (cytosol)
   Genes: barb:AOA66_0603 or emg:BBD33_11400

39. Dihydrolipoamide Dehydrogenase (rxn38078_c), EC 1.8.1.4
   Dihydrolipoamide + NAD <=> NADH + H+ + Lipoamide  (cytosol)
   Genes: tpe:Tpen_1824 or coa:DR71_1332 or kos:KORDIASMS9_03088 or dru:Desru_3401 or cml:BN424_1370

40. PYRUVATEDECARB-RXN (rxn38276_c), EC 1.2.4.1
   Lipoamide + Pyruvate + H+ => S-Acetyldihydrolipoamide + CO2  (cytosol)
   Genes: coa:DR71_379

41. acetyl-CoA:phosphinothricin N-acetyltransferase (rxn15875_c), EC 2.3.1.183
   L-2-Amino-4-(hydroxymethylphosphinyl)butanoate + Acetyl-CoA <=> N-Acetylphinothricin + CoA + H+  (cytosol)
   Genes: strc:AA958_19955 or sks:FCN78_07210

42. [enzyme]-S-sulfanylcysteine:tRNA-uridine sulfurtransferase(ATP-hydrolysing) (rxn14132_c), EC 2.8.1.4
   tRNA uridine + C15812 + ATP <=> tRNA containing s2U + C15811 + PPi + AMP  (cytosol)
   Genes: coa:DR71_1895

43. Plastoquinol:oxidized-plastocyanin oxidoreductase (rxn12059_c), EC 1.10.9.1
   Plastoquinol-9 + 2 Oxidized plastocyanin <=> Plastoquinone A + 2 Reduced plastocyanin + 2 H+  (cytosol)
   Genes: nsr:NS506_02730 or bfa:Bfae_09350

44. Plastoquinol:oxidized-plastocyanin oxidoreductase (rxn11995_c), EC 1.10.9.1
   Plastoquinol-1 + 2 Oxidized plastocyanin <=> Plastoquinone-1 + 2 H+ + 2 Reduced plastocyanin  (cytosol)
   Genes: nsr:NS506_02730 or bfa:Bfae_09350

45. 2-dehydro-L-idonate:NADP+ 5-oxidoreductase (rxn15833_c), EC 1.1.1.274
   2-Dehydro-D-galactonate + NADP <=> 2,5-diketo-D-gluconate + NADPH + H+  (cytosol)
   Genes: coa:DR71_639

46. rxn03282 (rxn03282_c), EC 1.1.1.1
   5beta-Cholestane-3alpha,7alpha,26-triol + NAD <=> 3alpha,7alpha-Dihydroxy-5beta-cholestan-26-al + NADH + H+  (cytosol)
   Genes: nzo:SAMEA4504057_0298 or ret:RHE_CH00460

47. Protein N6 Octanoyl Lysine Sulfur Sulfurtransferase (rxn31528_c)
   2 S + S-Adenosyl-L-methionine + Protein N6-(octanoyl)lysine <=> L-Methionine + H+ + 5'-Deoxyadenosine + Protein N6-(lipoyl)lysine  (cytosol)
   Genes: coa:DR71_339

48. Atp:L-Selenomethione S-Adenosyltransferase (rxn03264_c), EC 2.5.1.6
   H2O + ATP + Selenomethionine <=> Se-Adenosylselenomethionine + Phosphate + PPi + H+  (cytosol)
   Genes: coa:DR71_2176

49. Nicotinate Nucleotide Pyrophosphate Phosphoribosyltransferase Carboxylating (rxn31437_c)
   H+ + 5 PRPP + 3 Quinolinate => 13 CO + 6 PPi + 3 Nicotinate ribonucleotide  (cytosol)
   Genes: coa:DR71_245

50. Geranylgeranyl Reductase (rxn31424_c)
   NADPH + 5 H+ + Geranylgeranyl diphosphate <=> NADP + Phytyl diphosphate  (cytosol)
   Genes: cts:Ctha_1271

51. 4-(phosphonooxy)threonine:NAD oxidoreductase (rxn11663_c), EC 1.1.1.262
   NAD + 4-(Phosphonooxy)-threonine => NADH + CO2 + 3-Amino-2-oxopropyl phosphate  (cytosol)
   Genes: rhj:HZY79_12550

52. Os03g0599800 protein (rxn21936_c), EC 5.4.99.30
   UDP-L-arabinofuranose <=> UDP-L-arabinose  (cytosol)
   Genes: clw:CLAC_11935

53. R05617_c (rxn31476_c)
   14 Farnesylfarnesylgeraniol + 37 1-4-Dihydroxy-2-naphthoate <=> 27 CO2 + 14 PPi + 135 H+ + 47 2dmmq7  (cytosol)
   Genes: coa:DR71_1382

54. Malate Oxidase (rxn20161_c), EC 1.1.3.3
   O2 + L-Malate => H2O2 + Oxaloacetate  (cytosol)
   Genes: coa:DR71_2016

55. Aconitate Hydratase, Glyoxysome (rxn35518_c), EC 4.2.1.3
   Citrate <=> Isocitrate  (cytosol)
   Genes: coa:DR71_26

56. Peptidoglycan synthesis (peptidoglycan_rxn)
   Undecaprenyl-diphospho-N-acetylmuramoyl-(N-acetylglucosamine)-L-alanyl-gamma-D-glutamyl-L-lysyl-D-alanyl-D-alanine + Undecaprenyl-diphospho-N-acetylmuramoyl--N-acetylglucosamine-L-ala-D-glu-meso-2-6-diaminopimeloyl-D-ala-D-ala + 4 ATP + H2O => generic peptidoglycan (mass) + Bactoprenyl diphosphate + 0.5 D-Alanine + 4 ADP + 4 Phosphate  (cytosol)

57. Gram positive cell wall biosynthesis (GmPos_cellwall)
   0.05 Teichoic acid + 1.5 generic peptidoglycan (mass) => Cell Wall polymer  (cytosol)

58. CYSTATHIONASE-RXN (rxn19346_c)
   H2O + (2R)-2-azaniumyl-4-{[(2R)-2-azaniumyl-2-carboxylatoethyl]sulfanyl}butanoate => L-Cysteine + L-Homoserine  (cytosol)

59. RNA transcription (rna_rxn)
   0.5 CTP + 0.5 UTP + 2 ATP + 0.5 GTP + H2O => RNA transcription + 2 ADP + 2 Phosphate + PPi  (cytosol)

60. glycerol-3-phosphate acyltransferase (C14:0) (rxn08547_c), EC 2.3.1.15
   Glycerol-3-phosphate + Myristoyl-ACP => 1-tetradecanoyl-sn-glycerol 3-phosphate + ACP  (cytosol)

61. 1-tetradecanoyl-sn-glycerol 3-phosphate O-acyltransferase (n-C14:0) (rxn08084_c), EC 2.3.1.51
   1-tetradecanoyl-sn-glycerol 3-phosphate + H+ + Myristoyl-ACP => 1,2-ditetradecanoyl-sn-glycerol 3-phosphate + ACP  (cytosol)

62. CDP-diacylglycerol synthetase (n-C14:0) (rxn08307_c), EC 2.7.7.41
   1,2-ditetradecanoyl-sn-glycerol 3-phosphate + CTP => PPi + H+ + CDP-1,2-ditetradecanoylglycerol  (cytosol)

63. Phosphatidylglycerol synthase (n-C14:0) (rxn09109_c), EC 2.7.8.5
   CDP-1,2-ditetradecanoylglycerol + Glycerol-3-phosphate => CMP + Phosphatidylglycerophosphate ditetradecanoyl  (cytosol)

64. Lipid composition (lipid_rxn)
   0.005 Phosphatidylglycerophosphate ditetradecanoyl + 0.005 Phosphatidylglycerophosphate dihexadecanoyl + 0.005 Phosphatidylglycerol dioctadecanoyl + 0.005 Diglucosyl-1,2 dipalmitoylglycerol + 0.005 Diglucosyl-1,2 dimyristoylglycerol + 0.005 Monoglucosyl-1,2 dipalmitoylglycerol + 0.005 Monoglucosyl-1,2 dimyristoylglycerol => Lipid  (cytosol)

65. Phosphatidate phosphatase (n-C14:0) (rxn09063_c), EC 3.1.3.4
   H2O + 1,2-ditetradecanoyl-sn-glycerol 3-phosphate => Phosphate + H+ + 1,2-Diacyl-sn-glycerol ditetradecanoyl  (cytosol)

66. myristoyl-UDP-glucosyltransferase (monoglucosyl) (rxn10281_c)
   1,2-Diacyl-sn-glycerol ditetradecanoyl + UDP-glucose => UDP + Monoglucosyl-1,2 dimyristoylglycerol  (cytosol)

67. myristoyl-UDP-glucosyltransferase (diglucosyl) (rxn10272_c)
   UDP-glucose + Monoglucosyl-1,2 dimyristoylglycerol => UDP + Diglucosyl-1,2 dimyristoylglycerol  (cytosol)

68. 4-amino-2-methyl-5-phosphomethylpyrimidine synthetase (rxn10095_c)
   H2O + AIR => 2 Formate + 4 H+ + 4-Amino-5-phosphomethyl-2-methylpyrimidine  (cytosol)

69. Teichoic acid biosynthesis (teichoicacid_rxn)
   N-Acetyl-beta-D-mannosaminyl-1,4-N-acetyl-D- glucosaminyldiphosphoundecaprenol + CDPglycerol => Teichoic acid + CMP  (cytosol)

70. Fatty Acid Biosynthesis (N-C18:0) (rxn10954_c)
   16 NADPH + 15 H+ + Acetoacetyl-ACP + 7 Malonyl-acyl-carrierprotein- => 8 H2O + 16 NADP + 7 CO2 + 7 ACP + Octadecanoyl-ACP  (cytosol)

71. 1-octadecanoyl-sn-glycerol 3-phosphate O-acyltransferase (n-C18:0) (rxn08088_c), EC 2.3.1.51
   1-octadecanoyl-sn-glycerol 3-phosphate + Octadecanoyl-ACP + 2 H+ => 1,2-dioctadecanoyl-sn-glycerol 3-phosphate + ACP  (cytosol)

72. CDP-diacylglycerol synthetase (n-C18:0) (rxn08311_c), EC 2.7.7.41
   CTP + 1,2-dioctadecanoyl-sn-glycerol 3-phosphate => CDP-1,2-dioctadecanoylglycerol + PPi + H+  (cytosol)

73. Phosphatidylglycerol synthase (n-C18:0) (rxn09113_c), EC 2.7.8.5
   Glycerol-3-phosphate + CDP-1,2-dioctadecanoylglycerol => CMP + Phosphatidylglycerophosphate dioctadecanoyl  (cytosol)

74. phosphatidylglycerol phosphate phosphatase (n-C18:0) (rxn09106_c), EC 3.1.3.27
   Phosphatidylglycerophosphate dioctadecanoyl + H2O => Phosphate + H+ + Phosphatidylglycerol dioctadecanoyl  (cytosol)

75. glycerol-3-phosphate acyltransferase (C18:0) (rxn08551_c), EC 2.3.1.15
   H+ + Glycerol-3-phosphate + Octadecanoyl-ACP => ACP + 1-octadecanoyl-sn-glycerol 3-phosphate  (cytosol)

76. DNA replication (dna_rxn)
   dATP + 0.5 dCTP + TTP + 0.5 dGTP + 4 ATP + H2O => DNA replication + 4 ADP + 4 Phosphate + PPi  (cytosol)

77. Cofactor Pool (cofactor_rxn)
   0.005 Na+ + 0.005 BIOT + 0.005 PAN + 0.005 Pyridoxol + 0.005 Folate + 0.005 Nicotinamide + 0.005 ABEE + 0.005 Riboflavin + 0.005 Thiamin + 0.005 Co2+ + 0.005 Mn2+ + 0.005 Mg + 0.005 Ca2+ + 0.005 Fe2+ + 0.005 K+ + 0.005 Cl- + 0.005 Acetyl-CoA + 0.0005 CoA + 0.0005 FAD + 0.005 NAD + 0.005 NADH + 0.005 NADP + 0.005 NADPH + 0.005 ATP + 0.005 ADP + 0.5 Phosphate + 0.005 PPi + 0.005 GTP + 0.005 GDP => Cofactor Pool  (cytosol)

78. ubiquinol:O2 oxidoreductase (rxn16346_c), EC 1.10.3.10, 1.10.3.11
   O2 + 2 QH2 => 2 H2O + 2 Q  (cytosol)

79. Glycerol-3-Phosphate: Acyl-Coa Acyltransferase (16:0) (rxn10202_c), EC 2.3.1.15
   H+ + Glycerol-3-phosphate + Palmitoyl-CoA => CoA + 1-hexadecanoyl-sn-glycerol 3-phosphate  (cytosol)

80. 1-hexadecanoyl-sn-glycerol 3-phosphate O-acyltransferase (n-C16:0) (rxn08086_c), EC 2.3.1.51
   1-hexadecanoyl-sn-glycerol 3-phosphate + H+ + Palmitoyl-ACP => 1,2-dihexadecanoyl-sn-glycerol 3-phosphate + ACP  (cytosol)

81. Phosphatidate phosphatase (n-C16:0) (rxn09065_c), EC 3.1.3.4
   1,2-dihexadecanoyl-sn-glycerol 3-phosphate + H2O => 1,2-Diacyl-sn-glycerol dihexadecanoyl + Phosphate + H+  (cytosol)

82. palmitoyl-UDP-glucosyltransferase (monoglucosyl) (rxn10280_c)
   UDP-glucose + 1,2-Diacyl-sn-glycerol dihexadecanoyl => UDP + Monoglucosyl-1,2 dipalmitoylglycerol  (cytosol)

83. palmitoyl-UDP-glucosyltransferase (diglucosyl) (rxn10271_c)
   UDP-glucose + Monoglucosyl-1,2 dipalmitoylglycerol => UDP + Diglucosyl-1,2 dipalmitoylglycerol  (cytosol)

84. CDP-diacylglycerol synthetase (n-C16:0) (rxn08309_c), EC 2.7.7.41
   CTP + 1,2-dihexadecanoyl-sn-glycerol 3-phosphate => CDP-1,2-dihexadecanoylglycerol + PPi + H+  (cytosol)

85. Phosphatidylglycerol synthase (n-C16:0) (rxn09111_c), EC 2.7.8.5
   Glycerol-3-phosphate + CDP-1,2-dihexadecanoylglycerol => CMP + Phosphatidylglycerophosphate dihexadecanoyl  (cytosol)

86. TECA3S45 (rxn05261_c)
   H2O + 45 UDP-glucose + UDP-N-acetylglucosamine + 45 CDPglycerol + UDP-N-acetyl-D-mannosamine => gtca3-45_BS + 46 UDP + 45 CMP + 46 H+ + UMP  (cytosol)

87. Acetyl-Coa Carboxylase (Biotin-Dependent) (rxn34705_c), EC 6.4.1.2
   Carboxybiotin-carboxyl-carrier protein + Acetyl-CoA <=> Holo-[carboxylase] + Malonyl-CoA  (cytosol)
   Genes: lfr:LC40_0226

88. biotin carboxylase (rxn34708_c), EC 6.3.4.14
   ATP + H2CO3 + Holo-[carboxylase] <=> ADP + Phosphate + H+ + Carboxybiotin-carboxyl-carrier protein  (cytosol)
   Genes: coa:DR71_624 or coa:DR71_1562